657317.3 (emmamglass/Bacterial_Pathogens_GENRE_Database): Fatty acid elongation
Organism: Agathobacter rectalis M104/1
8 reactions and 4 genes.
The model file names no subsystems; reactions are grouped by the subsystem or pathway that their identifiers have in BiGG, VMH, KEGG or MetaCyc, so a group may be only a fragment of its pathway.
Identifiers like era:ERE_22580 are KEGG genes, often of other species, which seem to stand in for this genome's matching genes.

1. Acetyl-Coa C-Acyltransferase, Putative / 3-Ketoacyl-Coa Thiolase, Putative (rxn19980_c), EC 2.3.1.16, 2.3.1.9
   Butyryl-CoA + Acetyl-CoA ⇌ 3-Oxohexanoyl-CoA + CoA  (cytosol)
   Genes: era:ERE_22580

2. 3-Hydroxyacyl-Coa Dehydrogenase (C6:0) (rxn34734_c), EC 1.1.1.211, 1.1.1.35
   NADH + H+ + 3-Oxohexanoyl-CoA ⇌ (S)-Hydroxyhexanoyl-CoA + NAD  (cytosol)
   Genes: cagg:HYG79_00850

3. 3-Hydroxyacyl-Coa Dehydrogenase (C16:0) (rxn34739_c), EC 1.1.1.211, 1.1.1.35
   3-Oxopalmitoyl-CoA + NADH + H+ ⇌ (S)-3-Hydroxyhexadecanoyl-CoA + NAD  (cytosol)
   Genes: cagg:HYG79_00850

4. 3-Hydroxyacyl-Coa Dehydrogenase (C8:0) (rxn34735_c), EC 1.1.1.211, 1.1.1.35
   3-Oxooctanoyl-CoA + NADH + H+ ⇌ (S)-Hydroxyoctanoyl-CoA + NAD  (cytosol)
   Genes: cagg:HYG79_00850

5. 3-Hydroxyacyl-Coa Dehydrogenase (C10:0) (rxn34736_c), EC 1.1.1.211, 1.1.1.35
   3-Oxodecanoyl-CoA + NADH + H+ ⇌ (S)-Hydroxydecanoyl-CoA + NAD  (cytosol)
   Genes: cagg:HYG79_00850

6. 3-Hydroxyacyl-Coa Dehydrogenase (C12:0) (rxn34737_c), EC 1.1.1.211, 1.1.1.35
   3-Oxododecanoyl-CoA + NADH + H+ ⇌ (S)-3-Hydroxydodecanoyl-CoA + NAD  (cytosol)
   Genes: cagg:HYG79_00850

7. 3-Hydroxyacyl-Coa Dehydrogenase (C14:0) (rxn34738_c), EC 1.1.1.211, 1.1.1.35
   3-Oxotetradecanoyl-CoA + NADH + H+ ⇌ (S)-3-Hydroxytetradecanoyl-CoA + NAD  (cytosol)
   Genes: cagg:HYG79_00850

8. Palmitoyl-Coa Deacylase (rxn20503_c), EC 3.1.2.2, 3.1.2.22
   H2O + Palmitoyl-CoA → CoA + H+ + Palmitate  (cytosol)
   Genes: dwd:DSCW_13940 or non:NOS3756_20210